NT5076 (franciscozorrilla/melanie_screen_GEMs): Lipopolysaccharide Biosynthesis / Recycling
Organism: an organism or community that the file does not name
41 reactions and 5 genes.
The model file names no subsystems; reactions are grouped by the subsystem or pathway that their identifiers have in BiGG, VMH, KEGG or MetaCyc, so a group may be only a fragment of its pathway.

reaction | equation | compartment | EC | gene rule | PMID
K2L4Aabctex: KDO(2)-lipid IV A transport via ABC system (periplasm to extracellular) | ATP [cytosol] + H2O [cytosol] + KDO(2)-lipid IV(A) [periplasm] → ADP [cytosol] + H+ [cytosol] + Phosphate [cytosol] + KDO(2)-lipid IV(A) [extracellular space] | several | - | NZ_AAXA02000008_1_92 | -
KDOPS: 3-deoxy -D-manno-octulosonic -acid 8-phosphate synthase | D-Arabinose 5-phosphate + H2O + Phosphoenolpyruvate → 3-Deoxy-D-manno-octulosonate 8-phosphate + Phosphate | cytosol | 2.5.1.55 | - | -
KDOPP: 3-deoxy-manno-octulosonate-8-phosphatase | H2O + 3-Deoxy-D-manno-octulosonate 8-phosphate → 3-Deoxy-D-manno-2-octulosonate + Phosphate | cytosol | 3.1.3.45 | - | -
S7PI: Sedoheptulose 7-phosphate isomerase | Sedoheptulose 7-phosphate → D-Glycero-D-manno-heptose 7-phosphate | cytosol | 5.3.1.28 | NZ_AAXA02000007_1_9 | -
GMHEPK: D-glycero-D-manno-heptose 7-phosphate kinase | ATP + D-Glycero-D-manno-heptose 7-phosphate → ADP + D-Glycero-D-manno-heptose 1,7-bisphosphate + H+ | cytosol | - | NZ_AAXA02000013_1_76 | -
GMHEPPA: D-glycero-D-manno-heptose 1,7-bisphosphate phosphatase | D-Glycero-D-manno-heptose 1,7-bisphosphate + H2O → D-Glycero-D-manno-heptose 1-phosphate + Phosphate | cytosol | - | - | -
GMHEPAT: D-glycero-D-manno-hepose 1-phosphate adenyltransferase | ATP + D-Glycero-D-manno-heptose 1-phosphate + H+ → ADP-D-glycero-D-manno-heptose + Diphosphate | cytosol | 2.7.7.70 | NZ_AAXA02000013_1_76 | -
AGMHE: ADP-D-glycero-D-manno-heptose epimerase | ADP-D-glycero-D-manno-heptose → ADP-L-glycero-D-manno-heptose | cytosol | 5.1.3.20 | - | -
HEPT1: Heptosyltransferase I (LPS core synthesis) | ADP-L-glycero-D-manno-heptose + KDO(2)-lipid (A) → ADP + H+ + Heptosyl-kdo2-lipidA | cytosol | 2.4 | - | -
HEPT2: Heptosyltransferase II (LPS core synthesis) | ADP-L-glycero-D-manno-heptose + Heptosyl-kdo2-lipidA → ADP + H+ + Heptosyl-heptosyl-kdo2-lipidA | cytosol | 2 | - | -
GLCTR4: Glucosyltransferase (LPS core synthesis) (glucosyl-(1->4Hep1)-heptosyl-(1->3)-heptosyl-(1->5)-kdo2-lipidA) | Heptosyl-heptosyl-kdo2-lipidA + UDPglucose → H+ + UDP + Glucosyl-heptosyl-heptosyl-kdo2-lipidA | cytosol | - | - | -
HEPT5: Heptosyltransferase (LPS core synthesis) (heptosyl-(1->3Hep2)-glucosyl-(1->4Hep1)-heptosyl-(1->3)-heptosyl-(1->5)-kdo2-lipidA) | ADP-L-glycero-D-manno-heptose + Glucosyl-heptosyl-heptosyl-kdo2-lipidA → ADP + H+ + Heptosyl-glucosyl-heptosyl-heptosyl-kdo2-lipidA | cytosol | - | - | -
GM1LIPAabcpp: Geobacter metallireucens modelified lipid A transport via ABC system (periplasm) | ATP [cytosol] + H2O [cytosol] + Heptosyl-glucosyl-heptosyl-heptosyl-kdo2-lipidA [cytosol] → ADP [cytosol] + H+ [cytosol] + Phosphate [cytosol] + Heptosyl-glucosyl-heptosyl-heptosyl-kdo2-lipidA [periplasm] | several | - | NZ_AAXA02000015_1_56 | -
LA4NTGM1pp: 4-amino-4-deoxy-L-arabinotransferase (LPS lipid A modification, periplasmic face of membrane)) | Undecaprenyl phosphate-4-amino-4-deoxy-L-arabinose + Heptosyl-glucosyl-heptosyl-heptosyl-kdo2-lipidA → Undecaprenyl phosphate + 4-Amino-4-deoxy-L-arabinose modified core oligosaccharide lipid A (G. metallireducens, variant 1) | periplasm | - | - | -
GM1LIPAabctex: G. metallireducens core lipid A transport via ABC system (periplasm to extracellular) | ATP [cytosol] + H2O [cytosol] + 4-Amino-4-deoxy-L-arabinose modified core oligosaccharide lipid A (G. metallireducens, variant 1) [periplasm] → ADP [cytosol] + H+ [cytosol] + Phosphate [cytosol] + 4-Amino-4-deoxy-L-arabinose modified core oligosaccharide lipid A (G. metallireducens, variant 1) [extracellular space] | several | - | NZ_AAXA02000008_1_92 | -
UDCPPtppi: Undecaprenyl phosphate transport (cytoplasm to periplasm) | Undecaprenyl phosphate [periplasm] → Undecaprenyl phosphate [cytosol] | several | - | - | -
OGLT: Galactosyltransferase LPS O antigen biosynthesis | Undecaprenyl phosphate + UDPgalactose → UMP + Undecaprenyl-diphosphate-galactose | cytosol | - | - | -
ORLT: Rhamnosyl transferase LPS O antigen biosynthesis | DTDP-L-rhamnose + Undecaprenyl-diphosphate-galactose → DTDP + H+ + Undecaprenyl-diphosphate-galactose-rhamnose | cytosol | - | - | -
OMLT: Mannosyl transferase LPS O antigen biosynthesis | GDP-D-mannose + Undecaprenyl-diphosphate-galactose-rhamnose → GDP + H+ + Undecaprenyl-diphosphate-galactose-rhamnose-mannose | cytosol | - | - | -
OALT: Abequosyl transferase LPS O antigen biosynthesis | Undecaprenyl-diphosphate-galactose-rhamnose-mannose + CDP-abequose → CDP + H+ + Undecaprenyl diphosphate galactose-rhamnose-mannose-abequose | cytosol | - | - | -
UAGAAT: UDP-N-acetylglucosamine acyltransferase | (R)-3-Hydroxytetradecanoyl-[acyl-carrier protein] + UDP-N-acetyl-D-glucosamine ⇌ Acyl carrier protein + UDP-3-O-(3-hydroxytetradecanoyl)-N-acetylglucosamine | cytosol | 2.3.1.129 | - | -
UHGADA: UDP-3-O-acetylglucosamine deacetylase | H2O + UDP-3-O-(3-hydroxytetradecanoyl)-N-acetylglucosamine → Acetate + UDP-3-O-(3-hydroxytetradecanoyl)-D-glucosamine | cytosol | 3.5.1.108 | - | -
U23GAAT: UDP-3-O-(3-hydroxymyristoyl)glucosamine acyltransferase | (R)-3-Hydroxytetradecanoyl-[acyl-carrier protein] + UDP-3-O-(3-hydroxytetradecanoyl)-D-glucosamine → Acyl carrier protein + H+ + UDP-2,3-bis(3-hydroxytetradecanoyl)glucosamine | cytosol | 2.3.1.191 | - | -
LPADSS: Lipid A disaccaride synthase | 2,3-Bis(3-hydroxytetradecanoyl)-beta-D-glucosaminyl 1-phosphate + UDP-2,3-bis(3-hydroxytetradecanoyl)glucosamine → H+ + Lipid A Disaccharide + UDP | cytosol | 2.4.1.182 | - | -
TDSK: Tetraacyldisaccharide 4'kinase | ATP + Lipid A Disaccharide → ADP + H+ + 2,3,2'3'-Tetrakis(beta-hydroxymyristoyl)-D-glucosaminyl-1,6-beta-D-glucosamine 1,4'-bisphosphate | cytosol | 2.7.1.130 | - | -
MOAT: 3-deoxy-D-manno-octulosonic acid transferase | CMP-3-deoxy-D-manno-octulosonate + 2,3,2'3'-Tetrakis(beta-hydroxymyristoyl)-D-glucosaminyl-1,6-beta-D-glucosamine 1,4'-bisphosphate → CMP + H+ + KDO-lipid IV(A) | cytosol | 2.4.99.12 | - | -
MOAT2: 3-deoxy-D-manno-octulosonic acid transferase | CMP-3-deoxy-D-manno-octulosonate + KDO-lipid IV(A) → CMP + H+ + KDO(2)-lipid IV(A) | cytosol | 2.4.99.13 | - | -
EDTXS1: Endotoxin Synthesis (lauroyl transferase) | Dodecanoyl-ACP (n-C12:0ACP) + KDO(2)-lipid IV(A) → Acyl carrier protein + KDO(2)-lipid IV(A) with laurate | cytosol | 2.3.1.241 | - | -
EDTXS2: Endotoxin Synthesis (myristoyl transferase) | KDO(2)-lipid IV(A) with laurate + Myristoyl-ACP (n-C14:0ACP) → Acyl carrier protein + KDO(2)-lipid (A) | cytosol | 2.3.1.243 | - | -
LIPAabcpp: Lipid A transport via ABC system (periplasm) | ATP [cytosol] + H2O [cytosol] + KDO(2)-lipid (A) [cytosol] → ADP [cytosol] + H+ [cytosol] + Phosphate [cytosol] + KDO(2)-lipid (A) [periplasm] | several | - | NZ_AAXA02000015_1_391 or NZ_AAXA02000015_1_56 | -
LIPAabctex: Lipid A transport via ABC system (periplasm to extracellular) | ATP [cytosol] + H2O [cytosol] + KDO(2)-lipid (A) [periplasm] → ADP [cytosol] + H+ [cytosol] + Phosphate [cytosol] + KDO(2)-lipid (A) [extracellular space] | several | - | NZ_AAXA02000008_1_92 | -
PETNT161pp: Phosphoethanolamine transferase (c-C16:1) | KDO(2)-lipid (A) + Phosphatidylethanolamine (dihexadec-9enoyl, n-C16:1) → 1,2-Diacyl-sn-glycerol (dihexadec-9-enoyl, n-C16:1) + Phosphoethanolamine KDO(2)-lipid (A) | periplasm | - | - | -
ENLIPAabctex: Phosphoethanolamine lipid A transport via ABC system (periplasm to extracellular) | ATP [cytosol] + H2O [cytosol] + Phosphoethanolamine KDO(2)-lipid (A) [periplasm] → ADP [cytosol] + H+ [cytosol] + Phosphate [cytosol] + Phosphoethanolamine KDO(2)-lipid (A) [extracellular space] | several | - | NZ_AAXA02000008_1_92 | -
EDTXS3: Endotoxin Synthesis (palmitoleoyl ACP) | Cis-hexadec-9-enoyl-[acyl-carrier protein] (n-C16:1) + KDO(2)-lipid IV(A) → Acyl carrier protein + KDO(2)-lipid IV(A) with palmitoleoyl | cytosol | - | - | -
EDTXS4: Endotoxin Synthesis (myristoyl transferase) | KDO(2)-lipid IV(A) with palmitoleoyl + Myristoyl-ACP (n-C14:0ACP) → Acyl carrier protein + Cold adapted KDO(2)-lipid (A) | cytosol | - | - | -
LIPACabcpp: Lipid (cold) A transport via ABC system (periplasm) | ATP [cytosol] + H2O [cytosol] + Cold adapted KDO(2)-lipid (A) [cytosol] → ADP [cytosol] + H+ [cytosol] + Phosphate [cytosol] + Cold adapted KDO(2)-lipid (A) [periplasm] | several | - | NZ_AAXA02000015_1_391 or NZ_AAXA02000015_1_56 | -
CLIPAabctex: Cold lipid A transport via ABC system (periplasm to extracellular) | ATP [cytosol] + H2O [cytosol] + Cold adapted KDO(2)-lipid (A) [periplasm] → ADP [cytosol] + H+ [cytosol] + Phosphate [cytosol] + Cold adapted KDO(2)-lipid (A) [extracellular space] | several | - | NZ_AAXA02000008_1_92 | -
USHD: UDP-sugar hydrolase | H2O + UDP-2,3-bis(3-hydroxytetradecanoyl)glucosamine → 2 H+ + 2,3-Bis(3-hydroxytetradecanoyl)-beta-D-glucosaminyl 1-phosphate + UMP | cytosol | 3.6.1.54 | - | -
UDPGDC: UDP-glucuronate C-4'' decarboxylase | NAD+ + UDP-D-glucuronate → CO2 + NADH + UDP-4-keto-pyranose | cytosol | 1.1.1.305 | - | -
UDPKAAT: UDP-4''-ketopentose:UDP-4-amino-4-deoxy-L-arabinose aminotransferase | L-Glutamate + UDP-4-keto-pyranose ⇌ 2-Oxoglutarate + Uridine 5''-diphospho-{beta}-4-deoxy-4-amino-L-arabinose | cytosol | 2.6.1.87 | - | -
ULA4Ntppi: Transport (cytoplasm to periplasm) | Undecaprenyl phosphate-4-amino-4-deoxy-L-arabinose [cytosol] → Undecaprenyl phosphate-4-amino-4-deoxy-L-arabinose [periplasm] | several | - | - | -

Genes: NZ_AAXA02000008_1_92, NZ_AAXA02000015_1_56, NZ_AAXA02000013_1_76, NZ_AAXA02000015_1_391, NZ_AAXA02000007_1_9